P2_D5 (Mvgnu/glyclact): Pyrimidine metabolism
Organism: an organism or community that the file does not name
3 reactions and 3 genes.
The model file names no subsystems; reactions are grouped by the subsystem or pathway that their identifiers have in BiGG, VMH, KEGG or MetaCyc, so a group may be only a fragment of its pathway.

- N-Carbamoyl-beta-alanine + H2O + 2 H+ → Beta-Alanine + CO2 + Ammonium in the cytosol. Beta-ureidopropionase (EC 3.5.1.6), encoded by NAIGPMMC_03176.
- DCMP + H2O + H+ → DUMP + Ammonium in the cytosol. DCMP deaminase (EC 3.5.4.12), encoded by NAIGPMMC_03939.
- H2O + UTP → H+ + Phosphate + UDP in the cytosol. Nucleoside-triphosphatase (UTP) (EC 3.1.3.2, 3.6.1.15, 3.6.1.39, 3.6.1.5), encoded by NAIGPMMC_04017.